One subsystem of AGORA2 Escherichia coli O157 H7 str EC4084, a genome-scale metabolic model of Escherichia coli O157 H7 str EC4084, version 2.01: 20 reactions and 23 genes.

- L-aspartate + ATP → 4-Phospho-L-aspartate + ADP in the cytosol. aspartate kinase, irreversible, encoded by 702432.3.1042.peg or 702432.3.2515.peg or 702432.3.3986.peg.
- L-Aspartate 4-semialdehyde + NADP+ + phosphate ⇌ 4-Phospho-L-aspartate + H+ + NADPH in the cytosol. aspartate-semialdehyde dehydrogenase (EC 1.2.1.11), encoded by 702432.3.2204_2.peg.
- Choline + NAD+ → betaine aldehyde + H+ + NADH in the cytosol. choline dehydrogenase (EC 1.1.1.-, 1.1.1.1), encoded by EC4084_RS08000.
- betaine aldehyde + H2O + NAD+ → glycine betaine + 2 H+ + NADH in the cytosol. betaine-aldehyde dehydrogenase (EC 1.2.1.8), encoded by EC4084_RS08005.
- betaine aldehyde + H2O + NADP+ → glycine betaine + 2 H+ + NADPH in the cytosol. betaine-aldehyde dehydrogenase (EC 1.2.1.8), encoded by EC4084_RS08005.
- L-homoserine + NAD+ ⇌ L-Aspartate 4-semialdehyde + H+ + NADH in the cytosol. homoserine dehydrogenase (NADH) (EC 1.1.1.3), encoded by 702432.3.2515_1.peg or 702432.3.3986_1.peg.
- L-homoserine + NADP+ ⇌ L-Aspartate 4-semialdehyde + H+ + NADPH in the cytosol. homoserine dehydrogenase (NADPH) (EC 1.1.1.3), encoded by 702432.3.2515.peg or 702432.3.3986.peg.
- ATP + L-homoserine → ADP + H+ + O-phosphonato-L-homoserine(2-) in the cytosol. homoserine kinase (EC 2.7.1.39), encoded by 702432.3.2516_6.peg.
- H2O + O-phosphonato-L-homoserine(2-) → phosphate + L-threonine in the cytosol. Threonine Synthase (EC 4.2.3.1), encoded by 702432.3.2517.peg.
- L-threonine → Acetaldehyde + Glycine in the cytosol. Threonine aldolase, encoded by 702432.3.4332.peg.
- Glycine + H+ + Lipoylprotein → S-Aminomethyldihydrolipoylprotein + CO2 in the cytosol. glycine-cleavage complex (EC 1.4.4.2), encoded by EC4084_RS01340.
- S-Aminomethyldihydrolipoylprotein + 5,6,7,8-Tetrahydrofolate → Dihydrolipolprotein + 5,10-Methylenetetrahydrofolate + Ammonium in the cytosol. glycine cleavage complex (EC 2.1.2.10), encoded by EC4084_RS01330 and EC4084_RS01335.
- Dihydrolipolprotein + NAD+ → H+ + Lipoylprotein + NADH in the cytosol. glycine-cleavage complex (EC 1.8.1.4), encoded by EC4084_RS24030 or (EC4084_RS01340 and EC4084_RS01335) or unknown genes and EC4084_RS01335).
- L-serine + 5,6,7,8-Tetrahydrofolate ⇌ Glycine + H2O + 5,10-Methylenetetrahydrofolate in the cytosol. Glycine Hydroxymethyltransferase, Reversible (EC 2.1.2.1), encoded by 702432.3.657.peg.
- Acetyl-CoA + Glycine ⇌ L-2-amino-3-oxobutanoic acid + CoA in the cytosol. glycine C-acetyltransferase (EC 2.3.1.29), encoded by 702432.3.4035_4.peg.
- NAD+ + L-threonine → L-2-amino-3-oxobutanoic acid + H+ + NADH in the cytosol. L-threonine dehydrogenase (EC 1.1.1.103), encoded by 702432.3.4036.peg.
- L-threonine → 2-Oxobutanoate + Ammonium in the cytosol. L-Threonine Deaminase (EC 4.3.1.19), encoded by 702432.3.3266_3.peg or 702432.3.3385_2.peg.
- 3-phosphonatooxypyruvate(3-) + L-glutamate → 2-Oxoglutarate + O-Phospho-L-serine in the cytosol. Phosphoserine Transaminase (EC 2.6.1.52), encoded by 702432.3.4294_2.peg.
- H2O + O-Phospho-L-serine → phosphate + L-serine in the cytosol. Phosphoserine Phosphatase (L-Serine) (EC 3.1.3.3), encoded by 702432.3.2497_4.peg.
- D-serine → Ammonium + Pyruvate in the cytosol. d_Serine deaminase (EC 4.3.1.18), encoded by EC4084_RS15315.

Genes: 702432.3.2204_2.peg, 702432.3.1042.peg, 702432.3.2515.peg, 702432.3.3986.peg, EC4084_RS08005, EC4084_RS08000, EC4084_RS01340, EC4084_RS01330, EC4084_RS01335, EC4084_RS24030, 702432.3.657.peg, 702432.3.4035_4.peg, 702432.3.2515_1.peg, 702432.3.3986_1.peg, 702432.3.2516_6.peg, 702432.3.4294_2.peg, 702432.3.2497_4.peg, EC4084_RS15315, 702432.3.4332.peg, 702432.3.4036.peg, 702432.3.3266_3.peg, 702432.3.3385_2.peg, 702432.3.2517.peg

Subsystem: Glycine, serine, alanine, and threonine metabolism